A KEGG organism pathway
Organism: Sphingomonas sp. NIC1 (Prokaryotes > Bacteria > Alphaproteobacteria > Sphingomonas)
Derived from the reference map by orthology, which does not show that the pathway is active here.

## Reactions
* Delta7-Avenasterol => 5-Dehydroavenasterol. Delta7-Avenasterol + 2 Ferrocytochrome b5 + Oxygen + 2 H+ <=> 5-Dehydroavenasterol + 2 Ferricytochrome b5 + 2 H2O (R07486, EC 1.14.19.20). Catalysed by Delta7-sterol 5-desaturase: A7E77_06785.
* Episterol => 5-Dehydroepisterol. Episterol + 2 Ferrocytochrome b5 + Oxygen + 2 H+ <=> 5-Dehydroepisterol + 2 Ferricytochrome b5 + 2 H2O (R07491, EC 1.14.19.20). Catalysed by Delta7-sterol 5-desaturase: A7E77_06785.
* Lathosterol => 7-Dehydrocholesterol. Lathosterol + 2 Ferrocytochrome b5 + Oxygen + 2 H+ <=> 7-Dehydrocholesterol + 2 Ferricytochrome b5 + 2 H2O (R07215, EC 1.14.19.20). Catalysed by Delta7-sterol 5-desaturase: A7E77_06785.
* Episterol => 5,7,24(28)-Ergostatrienol. Episterol + 2 Ferrocytochrome b5 + Oxygen + 2 H+ <=> 5,7,24(28)-Ergostatrienol + 2 Ferricytochrome b5 + 2 H2O (R07505). Catalysed by Delta7-sterol 5-desaturase: A7E77_06785.

## Compounds on the reference map, across all species
Cholesterol; trans,trans-Farnesyl diphosphate; Squalene; (S)-2,3-Epoxysqualene; 7-Dehydrocholesterol; Lathosterol; Calcidiol; Calcitriol; Ergosterol; Lanosterol; beta-Sitosterol; Campesterol; Desmosterol; Cycloartenol; Obtusifoliol; Cycloeucalenol; Cholesterol ester; Presqualene diphosphate; 5alpha-Cholest-8-en-3beta-ol; Fecosterol; 4alpha-Methylzymosterol; 7-Dehydrodesmosterol; 14-Demethyllanosterol; 24,25-Dihydrolanosterol; Zymosterol; 5alpha-Cholesta-7,24-dien-3beta-ol; Ergosta-5,7,22,24(28)-tetraen-3beta-ol; Vitamin D2; Stigmasterol; Vitamin D3; Secalciferol; Brassicasterol; Isofucosterol; 24-Methylidenecycloartanol; 4,4-Dimethyl-5alpha-cholesta-8,14,24-trien-3beta-ol; 4alpha-Methyl-5alpha-ergosta-8,14,24(28)-trien-3beta-ol; 24-Methylenelophenol; 24-Ethylidenelophenol; 4alpha-Methylfecosterol; Episterol; 5-Dehydroepisterol; 24-Methylenecholesterol; Delta7-Avenasterol; 5-Dehydroavenasterol; 4alpha-Methylzymosterol-4-carboxylate; 3-Keto-4-methylzymosterol; 4,4-Dimethyl-5alpha-cholesta-8-en-3beta-ol; Calcitetrol; 24-epi-Campesterol; 4alpha-Carboxy-5alpha-cholesta-8,24-dien-3beta-ol; 3beta-Hydroxy-4beta,14alpha-dimethyl-9beta,19-cyclo-5alpha-ergost-24(24(1))-en-4alpha-carboxylate; 3beta-Hydroxyergosta-7,24(24(1))-dien-4alpha-carboxylate; 4alpha-Carboxy-stigmasta-7,24(24(1))-dien-3beta-ol; Cycloeucalenone; Episterone; Avenastenone; Zymosterone

The pathway described above: Steroid biosynthesis - Sphingomonas sp. NIC1
KEGG pathway snj00100
Class: Metabolism > Lipid metabolism

## Related pathways
* Terpenoid backbone biosynthesis; Steroid degradation
